Phosphatidylglycerophosphatase and protein-tyrosine phosphatase 1 (gene PTPMT1, UniProt Q8WUK0, HMDBP07398, locus 11p11.2); also called PTEN-like phosphatase, Phosphoinositide lipid phosphatase, Protein-tyrosine phosphatase mitochondrial 1 (part 57 of 79)

Organism: Homo sapiens

Pathways:
Cardiolipin Biosynthesis CL(i-13:0/a-17:0/i-22:0/i-20:0) (SMP56212); Cardiolipin Biosynthesis CL(i-13:0/a-17:0/i-22:0/i-21:0) (SMP56213); Cardiolipin Biosynthesis CL(i-13:0/a-17:0/i-22:0/i-22:0) (SMP56214); Cardiolipin Biosynthesis CL(i-13:0/a-17:0/i-22:0/i-24:0) (SMP56215); Cardiolipin Biosynthesis CL(i-13:0/a-17:0/i-24:0/18:2(9Z,11Z)) (SMP56216); Cardiolipin Biosynthesis CL(i-13:0/a-17:0/i-24:0/a-13:0) (SMP56217); Cardiolipin Biosynthesis CL(i-13:0/a-17:0/i-24:0/a-15:0) (SMP56218); Cardiolipin Biosynthesis CL(i-13:0/a-17:0/i-24:0/a-17:0) (SMP56219); Cardiolipin Biosynthesis CL(i-13:0/a-17:0/i-24:0/a-21:0) (SMP56220); Cardiolipin Biosynthesis CL(i-13:0/a-17:0/i-24:0/a-25:0) (SMP56221); Cardiolipin Biosynthesis CL(i-13:0/a-17:0/i-24:0/i-12:0) (SMP56222); Cardiolipin Biosynthesis CL(i-13:0/a-17:0/i-24:0/i-13:0) (SMP56223); Cardiolipin Biosynthesis CL(i-13:0/a-17:0/i-24:0/i-14:0) (SMP56224); Cardiolipin Biosynthesis CL(i-13:0/a-17:0/i-24:0/i-15:0) (SMP56225); Cardiolipin Biosynthesis CL(i-13:0/a-17:0/i-24:0/i-16:0) (SMP56226); Cardiolipin Biosynthesis CL(i-13:0/a-17:0/i-24:0/i-17:0) (SMP56227); Cardiolipin Biosynthesis CL(i-13:0/a-17:0/i-24:0/i-18:0) (SMP56228); Cardiolipin Biosynthesis CL(i-13:0/a-17:0/i-24:0/i-19:0) (SMP56229); Cardiolipin Biosynthesis CL(i-13:0/a-17:0/i-24:0/i-20:0) (SMP56230); Cardiolipin Biosynthesis CL(i-13:0/a-17:0/i-24:0/i-21:0) (SMP56231); Cardiolipin Biosynthesis CL(i-13:0/a-17:0/i-24:0/i-22:0) (SMP56232); Cardiolipin Biosynthesis CL(i-13:0/a-17:0/i-24:0/i-24:0) (SMP56233); Cardiolipin Biosynthesis CL(i-13:0/a-21:0/18:2(9Z,11Z)/18:2(9Z,11Z)) (SMP56234); Cardiolipin Biosynthesis CL(i-13:0/a-21:0/18:2(9Z,11Z)/a-13:0) (SMP56235); Cardiolipin Biosynthesis CL(i-13:0/a-21:0/18:2(9Z,11Z)/a-15:0) (SMP56236); Cardiolipin Biosynthesis CL(i-13:0/a-21:0/18:2(9Z,11Z)/a-17:0) (SMP56237); Cardiolipin Biosynthesis CL(i-13:0/a-21:0/18:2(9Z,11Z)/a-21:0) (SMP56238); Cardiolipin Biosynthesis CL(i-13:0/a-21:0/18:2(9Z,11Z)/a-25:0) (SMP56239); Cardiolipin Biosynthesis CL(i-13:0/a-21:0/18:2(9Z,11Z)/i-12:0) (SMP56240); Cardiolipin Biosynthesis CL(i-13:0/a-21:0/18:2(9Z,11Z)/i-13:0) (SMP56241); Cardiolipin Biosynthesis CL(i-13:0/a-21:0/18:2(9Z,11Z)/i-14:0) (SMP56242); Cardiolipin Biosynthesis CL(i-13:0/a-21:0/18:2(9Z,11Z)/i-15:0) (SMP56243); Cardiolipin Biosynthesis CL(i-13:0/a-21:0/18:2(9Z,11Z)/i-16:0) (SMP56244); Cardiolipin Biosynthesis CL(i-13:0/a-21:0/18:2(9Z,11Z)/i-17:0) (SMP56245); Cardiolipin Biosynthesis CL(i-13:0/a-21:0/18:2(9Z,11Z)/i-18:0) (SMP56246); Cardiolipin Biosynthesis CL(i-13:0/a-21:0/18:2(9Z,11Z)/i-19:0) (SMP56247); Cardiolipin Biosynthesis CL(i-13:0/a-21:0/18:2(9Z,11Z)/i-20:0) (SMP56248); Cardiolipin Biosynthesis CL(i-13:0/a-21:0/18:2(9Z,11Z)/i-21:0) (SMP56249); Cardiolipin Biosynthesis CL(i-13:0/a-21:0/18:2(9Z,11Z)/i-22:0) (SMP56250); Cardiolipin Biosynthesis CL(i-13:0/a-21:0/18:2(9Z,11Z)/i-24:0) (SMP56251); Cardiolipin Biosynthesis CL(i-13:0/a-21:0/a-13:0/18:2(9Z,11Z)) (SMP56252); Cardiolipin Biosynthesis CL(i-13:0/a-21:0/a-13:0/a-13:0) (SMP56253); Cardiolipin Biosynthesis CL(i-13:0/a-21:0/a-13:0/a-15:0) (SMP56254); Cardiolipin Biosynthesis CL(i-13:0/a-21:0/a-13:0/a-17:0) (SMP56255); Cardiolipin Biosynthesis CL(i-13:0/a-21:0/a-13:0/a-21:0) (SMP56256); Cardiolipin Biosynthesis CL(i-13:0/a-21:0/a-13:0/a-25:0) (SMP56257); Cardiolipin Biosynthesis CL(i-13:0/a-21:0/a-13:0/i-12:0) (SMP56258); Cardiolipin Biosynthesis CL(i-13:0/a-21:0/a-13:0/i-13:0) (SMP56259); Cardiolipin Biosynthesis CL(i-13:0/a-21:0/a-13:0/i-14:0) (SMP56260); Cardiolipin Biosynthesis CL(i-13:0/a-21:0/a-13:0/i-15:0) (SMP56261); Cardiolipin Biosynthesis CL(i-13:0/a-21:0/a-13:0/i-16:0) (SMP56262); Cardiolipin Biosynthesis CL(i-13:0/a-21:0/a-13:0/i-17:0) (SMP56263); Cardiolipin Biosynthesis CL(i-13:0/a-21:0/a-13:0/i-18:0) (SMP56264); Cardiolipin Biosynthesis CL(i-13:0/a-21:0/a-13:0/i-19:0) (SMP56265); Cardiolipin Biosynthesis CL(i-13:0/a-21:0/a-13:0/i-20:0) (SMP56266); Cardiolipin Biosynthesis CL(i-13:0/a-21:0/a-13:0/i-21:0) (SMP56267); Cardiolipin Biosynthesis CL(i-13:0/a-21:0/a-13:0/i-22:0) (SMP56268); Cardiolipin Biosynthesis CL(i-13:0/a-21:0/a-13:0/i-24:0) (SMP56269); Cardiolipin Biosynthesis CL(i-13:0/a-21:0/a-15:0/18:2(9Z,11Z)) (SMP56270); Cardiolipin Biosynthesis CL(i-13:0/a-21:0/a-15:0/a-13:0) (SMP56271); Cardiolipin Biosynthesis CL(i-13:0/a-21:0/a-15:0/a-15:0) (SMP56272); Cardiolipin Biosynthesis CL(i-13:0/a-21:0/a-15:0/a-17:0) (SMP56273); Cardiolipin Biosynthesis CL(i-13:0/a-21:0/a-15:0/a-21:0) (SMP56274); Cardiolipin Biosynthesis CL(i-13:0/a-21:0/a-15:0/a-25:0) (SMP56275); Cardiolipin Biosynthesis CL(i-13:0/a-21:0/a-15:0/i-12:0) (SMP56276); Cardiolipin Biosynthesis CL(i-13:0/a-21:0/a-15:0/i-13:0) (SMP56277); Cardiolipin Biosynthesis CL(i-13:0/a-21:0/a-15:0/i-14:0) (SMP56278); Cardiolipin Biosynthesis CL(i-13:0/a-21:0/a-15:0/i-15:0) (SMP56279); Cardiolipin Biosynthesis CL(i-13:0/a-21:0/a-15:0/i-16:0) (SMP56280); Cardiolipin Biosynthesis CL(i-13:0/a-21:0/a-15:0/i-17:0) (SMP56281); Cardiolipin Biosynthesis CL(i-13:0/a-21:0/a-15:0/i-18:0) (SMP56282); Cardiolipin Biosynthesis CL(i-13:0/a-21:0/a-15:0/i-19:0) (SMP56283); Cardiolipin Biosynthesis CL(i-13:0/a-21:0/a-15:0/i-20:0) (SMP56284); Cardiolipin Biosynthesis CL(i-13:0/a-21:0/a-15:0/i-21:0) (SMP56285); Cardiolipin Biosynthesis CL(i-13:0/a-21:0/a-15:0/i-22:0) (SMP56286); Cardiolipin Biosynthesis CL(i-13:0/a-21:0/a-15:0/i-24:0) (SMP56287); Cardiolipin Biosynthesis CL(i-13:0/a-21:0/a-17:0/18:2(9Z,11Z)) (SMP56288); Cardiolipin Biosynthesis CL(i-13:0/a-21:0/a-17:0/a-13:0) (SMP56289); Cardiolipin Biosynthesis CL(i-13:0/a-21:0/a-17:0/a-15:0) (SMP56290); Cardiolipin Biosynthesis CL(i-13:0/a-21:0/a-17:0/a-17:0) (SMP56291); Cardiolipin Biosynthesis CL(i-13:0/a-21:0/a-17:0/a-21:0) (SMP56292); Cardiolipin Biosynthesis CL(i-13:0/a-21:0/a-17:0/a-25:0) (SMP56293); Cardiolipin Biosynthesis CL(i-13:0/a-21:0/a-17:0/i-12:0) (SMP56294); Cardiolipin Biosynthesis CL(i-13:0/a-21:0/a-17:0/i-13:0) (SMP56295); Cardiolipin Biosynthesis CL(i-13:0/a-21:0/a-17:0/i-14:0) (SMP56296); Cardiolipin Biosynthesis CL(i-13:0/a-21:0/a-17:0/i-15:0) (SMP56297); Cardiolipin Biosynthesis CL(i-13:0/a-21:0/a-17:0/i-16:0) (SMP56298); Cardiolipin Biosynthesis CL(i-13:0/a-21:0/a-17:0/i-17:0) (SMP56299); Cardiolipin Biosynthesis CL(i-13:0/a-21:0/a-17:0/i-18:0) (SMP56300); Cardiolipin Biosynthesis CL(i-13:0/a-21:0/a-17:0/i-19:0) (SMP56301); Cardiolipin Biosynthesis CL(i-13:0/a-21:0/a-17:0/i-20:0) (SMP56302); Cardiolipin Biosynthesis CL(i-13:0/a-21:0/a-17:0/i-21:0) (SMP56303); Cardiolipin Biosynthesis CL(i-13:0/a-21:0/a-17:0/i-22:0) (SMP56304); Cardiolipin Biosynthesis CL(i-13:0/a-21:0/a-17:0/i-24:0) (SMP56305); Cardiolipin Biosynthesis CL(i-13:0/a-21:0/a-21:0/18:2(9Z,11Z)) (SMP56306); Cardiolipin Biosynthesis CL(i-13:0/a-21:0/a-21:0/a-13:0) (SMP56307); Cardiolipin Biosynthesis CL(i-13:0/a-21:0/a-21:0/a-15:0) (SMP56308); Cardiolipin Biosynthesis CL(i-13:0/a-21:0/a-21:0/a-17:0) (SMP56309); Cardiolipin Biosynthesis CL(i-13:0/a-21:0/a-21:0/a-21:0) (SMP56310); Cardiolipin Biosynthesis CL(i-13:0/a-21:0/a-21:0/a-25:0) (SMP56311); Cardiolipin Biosynthesis CL(i-13:0/a-21:0/a-21:0/i-12:0) (SMP56312); Cardiolipin Biosynthesis CL(i-13:0/a-21:0/a-21:0/i-13:0) (SMP56313); Cardiolipin Biosynthesis CL(i-13:0/a-21:0/a-21:0/i-14:0) (SMP56314); Cardiolipin Biosynthesis CL(i-13:0/a-21:0/a-21:0/i-15:0) (SMP56315); Cardiolipin Biosynthesis CL(i-13:0/a-21:0/a-21:0/i-16:0) (SMP56316); Cardiolipin Biosynthesis CL(i-13:0/a-21:0/a-21:0/i-17:0) (SMP56317); Cardiolipin Biosynthesis CL(i-13:0/a-21:0/a-21:0/i-18:0) (SMP56318); Cardiolipin Biosynthesis CL(i-13:0/a-21:0/a-21:0/i-19:0) (SMP56319); Cardiolipin Biosynthesis CL(i-13:0/a-21:0/a-21:0/i-20:0) (SMP56320); Cardiolipin Biosynthesis CL(i-13:0/a-21:0/a-21:0/i-21:0) (SMP56321); Cardiolipin Biosynthesis CL(i-13:0/a-21:0/a-21:0/i-22:0) (SMP56322); Cardiolipin Biosynthesis CL(i-13:0/a-21:0/a-21:0/i-24:0) (SMP56323); Cardiolipin Biosynthesis CL(i-13:0/a-21:0/a-25:0/18:2(9Z,11Z)) (SMP56324); Cardiolipin Biosynthesis CL(i-13:0/a-21:0/a-25:0/a-13:0) (SMP56325); Cardiolipin Biosynthesis CL(i-13:0/a-21:0/a-25:0/a-15:0) (SMP56326); Cardiolipin Biosynthesis CL(i-13:0/a-21:0/a-25:0/a-17:0) (SMP56327); Cardiolipin Biosynthesis CL(i-13:0/a-21:0/a-25:0/a-21:0) (SMP56328); Cardiolipin Biosynthesis CL(i-13:0/a-21:0/a-25:0/a-25:0) (SMP56329); Cardiolipin Biosynthesis CL(i-13:0/a-21:0/a-25:0/i-12:0) (SMP56330); Cardiolipin Biosynthesis CL(i-13:0/a-21:0/a-25:0/i-13:0) (SMP56331); Cardiolipin Biosynthesis CL(i-13:0/a-21:0/a-25:0/i-14:0) (SMP56332); Cardiolipin Biosynthesis CL(i-13:0/a-21:0/a-25:0/i-15:0) (SMP56333); Cardiolipin Biosynthesis CL(i-13:0/a-21:0/a-25:0/i-16:0) (SMP56334); Cardiolipin Biosynthesis CL(i-13:0/a-21:0/a-25:0/i-17:0) (SMP56335); Cardiolipin Biosynthesis CL(i-13:0/a-21:0/a-25:0/i-18:0) (SMP56336); Cardiolipin Biosynthesis CL(i-13:0/a-21:0/a-25:0/i-19:0) (SMP56337); Cardiolipin Biosynthesis CL(i-13:0/a-21:0/a-25:0/i-20:0) (SMP56338); Cardiolipin Biosynthesis CL(i-13:0/a-21:0/a-25:0/i-21:0) (SMP56339); Cardiolipin Biosynthesis CL(i-13:0/a-21:0/a-25:0/i-22:0) (SMP56340); Cardiolipin Biosynthesis CL(i-13:0/a-21:0/a-25:0/i-24:0) (SMP56341); Cardiolipin Biosynthesis CL(i-13:0/a-21:0/i-12:0/18:2(9Z,11Z)) (SMP56342); Cardiolipin Biosynthesis CL(i-13:0/a-21:0/i-12:0/a-13:0) (SMP56343); Cardiolipin Biosynthesis CL(i-13:0/a-21:0/i-12:0/a-15:0) (SMP56344); Cardiolipin Biosynthesis CL(i-13:0/a-21:0/i-12:0/a-17:0) (SMP56345); Cardiolipin Biosynthesis CL(i-13:0/a-21:0/i-12:0/a-21:0) (SMP56346); Cardiolipin Biosynthesis CL(i-13:0/a-21:0/i-12:0/a-25:0) (SMP56347); Cardiolipin Biosynthesis CL(i-13:0/a-21:0/i-12:0/i-12:0) (SMP56348); Cardiolipin Biosynthesis CL(i-13:0/a-21:0/i-12:0/i-13:0) (SMP56349); Cardiolipin Biosynthesis CL(i-13:0/a-21:0/i-12:0/i-14:0) (SMP56350); Cardiolipin Biosynthesis CL(i-13:0/a-21:0/i-12:0/i-15:0) (SMP56351); Cardiolipin Biosynthesis CL(i-13:0/a-21:0/i-12:0/i-16:0) (SMP56352); Cardiolipin Biosynthesis CL(i-13:0/a-21:0/i-12:0/i-17:0) (SMP56353); Cardiolipin Biosynthesis CL(i-13:0/a-21:0/i-12:0/i-18:0) (SMP56354); Cardiolipin Biosynthesis CL(i-13:0/a-21:0/i-12:0/i-19:0) (SMP56355); Cardiolipin Biosynthesis CL(i-13:0/a-21:0/i-12:0/i-20:0) (SMP56356); Cardiolipin Biosynthesis CL(i-13:0/a-21:0/i-12:0/i-21:0) (SMP56357); Cardiolipin Biosynthesis CL(i-13:0/a-21:0/i-12:0/i-22:0) (SMP56358); Cardiolipin Biosynthesis CL(i-13:0/a-21:0/i-12:0/i-24:0) (SMP56359); Cardiolipin Biosynthesis CL(i-13:0/a-21:0/i-13:0/18:2(9Z,11Z)) (SMP56360); Cardiolipin Biosynthesis CL(i-13:0/a-21:0/i-13:0/a-13:0) (SMP56361); Cardiolipin Biosynthesis CL(i-13:0/a-21:0/i-13:0/a-15:0) (SMP56362); Cardiolipin Biosynthesis CL(i-13:0/a-21:0/i-13:0/a-17:0) (SMP56363); Cardiolipin Biosynthesis CL(i-13:0/a-21:0/i-13:0/a-21:0) (SMP56364); Cardiolipin Biosynthesis CL(i-13:0/a-21:0/i-13:0/a-25:0) (SMP56365); Cardiolipin Biosynthesis CL(i-13:0/a-21:0/i-13:0/i-12:0) (SMP56366); Cardiolipin Biosynthesis CL(i-13:0/a-21:0/i-13:0/i-13:0) (SMP56367); Cardiolipin Biosynthesis CL(i-13:0/a-21:0/i-13:0/i-14:0) (SMP56368); Cardiolipin Biosynthesis CL(i-13:0/a-21:0/i-13:0/i-15:0) (SMP56369); Cardiolipin Biosynthesis CL(i-13:0/a-21:0/i-13:0/i-16:0) (SMP56370); Cardiolipin Biosynthesis CL(i-13:0/a-21:0/i-13:0/i-17:0) (SMP56371); Cardiolipin Biosynthesis CL(i-13:0/a-21:0/i-13:0/i-18:0) (SMP56372); Cardiolipin Biosynthesis CL(i-13:0/a-21:0/i-13:0/i-19:0) (SMP56373); Cardiolipin Biosynthesis CL(i-13:0/a-21:0/i-13:0/i-20:0) (SMP56374); Cardiolipin Biosynthesis CL(i-13:0/a-21:0/i-13:0/i-21:0) (SMP56375); Cardiolipin Biosynthesis CL(i-13:0/a-21:0/i-13:0/i-22:0) (SMP56376); Cardiolipin Biosynthesis CL(i-13:0/a-21:0/i-13:0/i-24:0) (SMP56377); Cardiolipin Biosynthesis CL(i-13:0/a-21:0/i-14:0/18:2(9Z,11Z)) (SMP56378); Cardiolipin Biosynthesis CL(i-13:0/a-21:0/i-14:0/a-13:0) (SMP56379); Cardiolipin Biosynthesis CL(i-13:0/a-21:0/i-14:0/a-15:0) (SMP56380); Cardiolipin Biosynthesis CL(i-13:0/a-21:0/i-14:0/a-17:0) (SMP56381); Cardiolipin Biosynthesis CL(i-13:0/a-21:0/i-14:0/a-21:0) (SMP56382); Cardiolipin Biosynthesis CL(i-13:0/a-21:0/i-14:0/a-25:0) (SMP56383); Cardiolipin Biosynthesis CL(i-13:0/a-21:0/i-14:0/i-12:0) (SMP56384); Cardiolipin Biosynthesis CL(i-13:0/a-21:0/i-14:0/i-13:0) (SMP56385); Cardiolipin Biosynthesis CL(i-13:0/a-21:0/i-14:0/i-14:0) (SMP56386); Cardiolipin Biosynthesis CL(i-13:0/a-21:0/i-14:0/i-15:0) (SMP56387); Cardiolipin Biosynthesis CL(i-13:0/a-21:0/i-14:0/i-16:0) (SMP56388); Cardiolipin Biosynthesis CL(i-13:0/a-21:0/i-14:0/i-17:0) (SMP56389); Cardiolipin Biosynthesis CL(i-13:0/a-21:0/i-14:0/i-18:0) (SMP56390); Cardiolipin Biosynthesis CL(i-13:0/a-21:0/i-14:0/i-19:0) (SMP56391); Cardiolipin Biosynthesis CL(i-13:0/a-21:0/i-14:0/i-20:0) (SMP56392); Cardiolipin Biosynthesis CL(i-13:0/a-21:0/i-14:0/i-21:0) (SMP56393); Cardiolipin Biosynthesis CL(i-13:0/a-21:0/i-14:0/i-22:0) (SMP56394); Cardiolipin Biosynthesis CL(i-13:0/a-21:0/i-14:0/i-24:0) (SMP56395); Cardiolipin Biosynthesis CL(i-13:0/a-21:0/i-15:0/18:2(9Z,11Z)) (SMP56396); Cardiolipin Biosynthesis CL(i-13:0/a-21:0/i-15:0/a-13:0) (SMP56397); Cardiolipin Biosynthesis CL(i-13:0/a-21:0/i-15:0/a-15:0) (SMP56398); Cardiolipin Biosynthesis CL(i-13:0/a-21:0/i-15:0/a-17:0) (SMP56399); Cardiolipin Biosynthesis CL(i-13:0/a-21:0/i-15:0/a-21:0) (SMP56400); Cardiolipin Biosynthesis CL(i-13:0/a-21:0/i-15:0/a-25:0) (SMP56401); Cardiolipin Biosynthesis CL(i-13:0/a-21:0/i-15:0/i-12:0) (SMP56402); Cardiolipin Biosynthesis CL(i-13:0/a-21:0/i-15:0/i-13:0) (SMP56403); Cardiolipin Biosynthesis CL(i-13:0/a-21:0/i-15:0/i-14:0) (SMP56404); Cardiolipin Biosynthesis CL(i-13:0/a-21:0/i-15:0/i-15:0) (SMP56405); Cardiolipin Biosynthesis CL(i-13:0/a-21:0/i-15:0/i-16:0) (SMP56406); Cardiolipin Biosynthesis CL(i-13:0/a-21:0/i-15:0/i-17:0) (SMP56407); Cardiolipin Biosynthesis CL(i-13:0/a-21:0/i-15:0/i-18:0) (SMP56408); Cardiolipin Biosynthesis CL(i-13:0/a-21:0/i-15:0/i-19:0) (SMP56409); Cardiolipin Biosynthesis CL(i-13:0/a-21:0/i-15:0/i-20:0) (SMP56410); Cardiolipin Biosynthesis CL(i-13:0/a-21:0/i-15:0/i-21:0) (SMP56411); Cardiolipin Biosynthesis CL(i-13:0/a-21:0/i-15:0/i-22:0) (SMP56412); Cardiolipin Biosynthesis CL(i-13:0/a-21:0/i-15:0/i-24:0) (SMP56413); Cardiolipin Biosynthesis CL(i-13:0/a-21:0/i-16:0/18:2(9Z,11Z)) (SMP56414); Cardiolipin Biosynthesis CL(i-13:0/a-21:0/i-16:0/a-13:0) (SMP56415); Cardiolipin Biosynthesis CL(i-13:0/a-21:0/i-16:0/a-15:0) (SMP56416); Cardiolipin Biosynthesis CL(i-13:0/a-21:0/i-16:0/a-17:0) (SMP56417); Cardiolipin Biosynthesis CL(i-13:0/a-21:0/i-16:0/a-21:0) (SMP56418); Cardiolipin Biosynthesis CL(i-13:0/a-21:0/i-16:0/a-25:0) (SMP56419); Cardiolipin Biosynthesis CL(i-13:0/a-21:0/i-16:0/i-12:0) (SMP56420); Cardiolipin Biosynthesis CL(i-13:0/a-21:0/i-16:0/i-13:0) (SMP56421); Cardiolipin Biosynthesis CL(i-13:0/a-21:0/i-16:0/i-14:0) (SMP56422); Cardiolipin Biosynthesis CL(i-13:0/a-21:0/i-16:0/i-15:0) (SMP56423); Cardiolipin Biosynthesis CL(i-13:0/a-21:0/i-16:0/i-16:0) (SMP56424); Cardiolipin Biosynthesis CL(i-13:0/a-21:0/i-16:0/i-17:0) (SMP56425); Cardiolipin Biosynthesis CL(i-13:0/a-21:0/i-16:0/i-18:0) (SMP56426); Cardiolipin Biosynthesis CL(i-13:0/a-21:0/i-16:0/i-19:0) (SMP56427); Cardiolipin Biosynthesis CL(i-13:0/a-21:0/i-16:0/i-20:0) (SMP56428); Cardiolipin Biosynthesis CL(i-13:0/a-21:0/i-16:0/i-21:0) (SMP56429); Cardiolipin Biosynthesis CL(i-13:0/a-21:0/i-16:0/i-22:0) (SMP56430); Cardiolipin Biosynthesis CL(i-13:0/a-21:0/i-16:0/i-24:0) (SMP56431); Cardiolipin Biosynthesis CL(i-13:0/a-21:0/i-17:0/18:2(9Z,11Z)) (SMP56432); Cardiolipin Biosynthesis CL(i-13:0/a-21:0/i-17:0/a-13:0) (SMP56433); Cardiolipin Biosynthesis CL(i-13:0/a-21:0/i-17:0/a-15:0) (SMP56434); Cardiolipin Biosynthesis CL(i-13:0/a-21:0/i-17:0/a-17:0) (SMP56435); Cardiolipin Biosynthesis CL(i-13:0/a-21:0/i-17:0/a-21:0) (SMP56436); Cardiolipin Biosynthesis CL(i-13:0/a-21:0/i-17:0/a-25:0) (SMP56437); Cardiolipin Biosynthesis CL(i-13:0/a-21:0/i-17:0/i-12:0) (SMP56438); Cardiolipin Biosynthesis CL(i-13:0/a-21:0/i-17:0/i-13:0) (SMP56439); Cardiolipin Biosynthesis CL(i-13:0/a-21:0/i-17:0/i-14:0) (SMP56440); Cardiolipin Biosynthesis CL(i-13:0/a-21:0/i-17:0/i-15:0) (SMP56441); Cardiolipin Biosynthesis CL(i-13:0/a-21:0/i-17:0/i-16:0) (SMP56442); Cardiolipin Biosynthesis CL(i-13:0/a-21:0/i-17:0/i-17:0) (SMP56443); Cardiolipin Biosynthesis CL(i-13:0/a-21:0/i-17:0/i-18:0) (SMP56444); Cardiolipin Biosynthesis CL(i-13:0/a-21:0/i-17:0/i-19:0) (SMP56445); Cardiolipin Biosynthesis CL(i-13:0/a-21:0/i-17:0/i-20:0) (SMP56446); Cardiolipin Biosynthesis CL(i-13:0/a-21:0/i-17:0/i-21:0) (SMP56447); Cardiolipin Biosynthesis CL(i-13:0/a-21:0/i-17:0/i-22:0) (SMP56448); Cardiolipin Biosynthesis CL(i-13:0/a-21:0/i-17:0/i-24:0) (SMP56449); Cardiolipin Biosynthesis CL(i-13:0/a-21:0/i-18:0/18:2(9Z,11Z)) (SMP56450); Cardiolipin Biosynthesis CL(i-13:0/a-21:0/i-18:0/a-13:0) (SMP56451); Cardiolipin Biosynthesis CL(i-13:0/a-21:0/i-18:0/a-15:0) (SMP56452); Cardiolipin Biosynthesis CL(i-13:0/a-21:0/i-18:0/a-17:0) (SMP56453); Cardiolipin Biosynthesis CL(i-13:0/a-21:0/i-18:0/a-21:0) (SMP56454); Cardiolipin Biosynthesis CL(i-13:0/a-21:0/i-18:0/a-25:0) (SMP56455); Cardiolipin Biosynthesis CL(i-13:0/a-21:0/i-18:0/i-12:0) (SMP56456); Cardiolipin Biosynthesis CL(i-13:0/a-21:0/i-18:0/i-13:0) (SMP56457); Cardiolipin Biosynthesis CL(i-13:0/a-21:0/i-18:0/i-14:0) (SMP56458); Cardiolipin Biosynthesis CL(i-13:0/a-21:0/i-18:0/i-15:0) (SMP56459); Cardiolipin Biosynthesis CL(i-13:0/a-21:0/i-18:0/i-16:0) (SMP56460); Cardiolipin Biosynthesis CL(i-13:0/a-21:0/i-18:0/i-17:0) (SMP56461); Cardiolipin Biosynthesis CL(i-13:0/a-21:0/i-18:0/i-18:0) (SMP56462); Cardiolipin Biosynthesis CL(i-13:0/a-21:0/i-18:0/i-19:0) (SMP56463); Cardiolipin Biosynthesis CL(i-13:0/a-21:0/i-18:0/i-20:0) (SMP56464); Cardiolipin Biosynthesis CL(i-13:0/a-21:0/i-18:0/i-21:0) (SMP56465); Cardiolipin Biosynthesis CL(i-13:0/a-21:0/i-18:0/i-22:0) (SMP56466); Cardiolipin Biosynthesis CL(i-13:0/a-21:0/i-18:0/i-24:0) (SMP56467); Cardiolipin Biosynthesis CL(i-13:0/a-21:0/i-19:0/18:2(9Z,11Z)) (SMP56468); Cardiolipin Biosynthesis CL(i-13:0/a-21:0/i-19:0/a-13:0) (SMP56469); Cardiolipin Biosynthesis CL(i-13:0/a-21:0/i-19:0/a-15:0) (SMP56470); Cardiolipin Biosynthesis CL(i-13:0/a-21:0/i-19:0/a-17:0) (SMP56471); Cardiolipin Biosynthesis CL(i-13:0/a-21:0/i-19:0/a-21:0) (SMP56472); Cardiolipin Biosynthesis CL(i-13:0/a-21:0/i-19:0/a-25:0) (SMP56473); Cardiolipin Biosynthesis CL(i-13:0/a-21:0/i-19:0/i-12:0) (SMP56474); Cardiolipin Biosynthesis CL(i-13:0/a-21:0/i-19:0/i-13:0) (SMP56475); Cardiolipin Biosynthesis CL(i-13:0/a-21:0/i-19:0/i-14:0) (SMP56476); Cardiolipin Biosynthesis CL(i-13:0/a-21:0/i-19:0/i-15:0) (SMP56477); Cardiolipin Biosynthesis CL(i-13:0/a-21:0/i-19:0/i-16:0) (SMP56478); Cardiolipin Biosynthesis CL(i-13:0/a-21:0/i-19:0/i-17:0) (SMP56479); Cardiolipin Biosynthesis CL(i-13:0/a-21:0/i-19:0/i-18:0) (SMP56480); Cardiolipin Biosynthesis CL(i-13:0/a-21:0/i-19:0/i-19:0) (SMP56481); Cardiolipin Biosynthesis CL(i-13:0/a-21:0/i-19:0/i-20:0) (SMP56482); Cardiolipin Biosynthesis CL(i-13:0/a-21:0/i-19:0/i-21:0) (SMP56483); Cardiolipin Biosynthesis CL(i-13:0/a-21:0/i-19:0/i-22:0) (SMP56484); Cardiolipin Biosynthesis CL(i-13:0/a-21:0/i-19:0/i-24:0) (SMP56485); Cardiolipin Biosynthesis CL(i-13:0/a-21:0/i-20:0/18:2(9Z,11Z)) (SMP56486); Cardiolipin Biosynthesis CL(i-13:0/a-21:0/i-20:0/a-13:0) (SMP56487); Cardiolipin Biosynthesis CL(i-13:0/a-21:0/i-20:0/a-15:0) (SMP56488); Cardiolipin Biosynthesis CL(i-13:0/a-21:0/i-20:0/a-17:0) (SMP56489); Cardiolipin Biosynthesis CL(i-13:0/a-21:0/i-20:0/a-21:0) (SMP56490); Cardiolipin Biosynthesis CL(i-13:0/a-21:0/i-20:0/a-25:0) (SMP56491); Cardiolipin Biosynthesis CL(i-13:0/a-21:0/i-20:0/i-12:0) (SMP56492); Cardiolipin Biosynthesis CL(i-13:0/a-21:0/i-20:0/i-13:0) (SMP56493); Cardiolipin Biosynthesis CL(i-13:0/a-21:0/i-20:0/i-14:0) (SMP56494); Cardiolipin Biosynthesis CL(i-13:0/a-21:0/i-20:0/i-15:0) (SMP56495); Cardiolipin Biosynthesis CL(i-13:0/a-21:0/i-20:0/i-16:0) (SMP56496); Cardiolipin Biosynthesis CL(i-13:0/a-21:0/i-20:0/i-17:0) (SMP56497); Cardiolipin Biosynthesis CL(i-13:0/a-21:0/i-20:0/i-18:0) (SMP56498); Cardiolipin Biosynthesis CL(i-13:0/a-21:0/i-20:0/i-19:0) (SMP56499); Cardiolipin Biosynthesis CL(i-13:0/a-21:0/i-20:0/i-20:0) (SMP56500); Cardiolipin Biosynthesis CL(i-13:0/a-21:0/i-20:0/i-21:0) (SMP56501); Cardiolipin Biosynthesis CL(i-13:0/a-21:0/i-20:0/i-22:0) (SMP56502); Cardiolipin Biosynthesis CL(i-13:0/a-21:0/i-20:0/i-24:0) (SMP56503); Cardiolipin Biosynthesis CL(i-13:0/a-21:0/i-21:0/18:2(9Z,11Z)) (SMP56504); Cardiolipin Biosynthesis CL(i-13:0/a-21:0/i-21:0/a-13:0) (SMP56505); Cardiolipin Biosynthesis CL(i-13:0/a-21:0/i-21:0/a-15:0) (SMP56506); Cardiolipin Biosynthesis CL(i-13:0/a-21:0/i-21:0/a-17:0) (SMP56507); Cardiolipin Biosynthesis CL(i-13:0/a-21:0/i-21:0/a-21:0) (SMP56508); Cardiolipin Biosynthesis CL(i-13:0/a-21:0/i-21:0/a-25:0) (SMP56509); Cardiolipin Biosynthesis CL(i-13:0/a-21:0/i-21:0/i-12:0) (SMP56510); Cardiolipin Biosynthesis CL(i-13:0/a-21:0/i-21:0/i-13:0) (SMP56511); Cardiolipin Biosynthesis CL(i-13:0/a-21:0/i-21:0/i-14:0) (SMP56512); Cardiolipin Biosynthesis CL(i-13:0/a-21:0/i-21:0/i-15:0) (SMP56513); Cardiolipin Biosynthesis CL(i-13:0/a-21:0/i-21:0/i-16:0) (SMP56514); Cardiolipin Biosynthesis CL(i-13:0/a-21:0/i-21:0/i-17:0) (SMP56515); Cardiolipin Biosynthesis CL(i-13:0/a-21:0/i-21:0/i-18:0) (SMP56516); Cardiolipin Biosynthesis CL(i-13:0/a-21:0/i-21:0/i-19:0) (SMP56517); Cardiolipin Biosynthesis CL(i-13:0/a-21:0/i-21:0/i-20:0) (SMP56518); Cardiolipin Biosynthesis CL(i-13:0/a-21:0/i-21:0/i-21:0) (SMP56520); Cardiolipin Biosynthesis CL(i-13:0/a-21:0/i-21:0/i-22:0) (SMP56521); Cardiolipin Biosynthesis CL(i-13:0/a-21:0/i-21:0/i-24:0) (SMP56523); Cardiolipin Biosynthesis CL(i-13:0/a-21:0/i-22:0/18:2(9Z,11Z)) (SMP56524); Cardiolipin Biosynthesis CL(i-13:0/a-21:0/i-22:0/a-13:0) (SMP56525); Cardiolipin Biosynthesis CL(i-13:0/a-21:0/i-22:0/a-15:0) (SMP56526); Cardiolipin Biosynthesis CL(i-13:0/a-21:0/i-22:0/a-17:0) (SMP56527); Cardiolipin Biosynthesis CL(i-13:0/a-21:0/i-22:0/a-21:0) (SMP56528); Cardiolipin Biosynthesis CL(i-13:0/a-21:0/i-22:0/a-25:0) (SMP56529); Cardiolipin Biosynthesis CL(i-13:0/a-21:0/i-22:0/i-12:0) (SMP56530); Cardiolipin Biosynthesis CL(i-13:0/a-21:0/i-22:0/i-13:0) (SMP56531); Cardiolipin Biosynthesis CL(i-13:0/a-21:0/i-22:0/i-14:0) (SMP56532); Cardiolipin Biosynthesis CL(i-13:0/a-21:0/i-22:0/i-15:0) (SMP56533)